A KEGG organism pathway
Organism: Staphylococcus ursi (Prokaryotes > Bacteria > Bacilli > Staphylococcus)
The steps and any description are KEGG's general ones. This genome's genes are matched to them by orthology.
Only part of this genome's gene assignments is listed here.

## Reaction sequence 1 (genes listed for only part of it)
Step 1: D-Ribulose 5-phosphate + Formaldehyde <=> D-arabino-Hex-3-ulose 6-phosphate (R05338, EC 4.1.2.43). Catalysed by 3-hexulose-6-phosphate synthase: hxlA (GZH82_12080).
Step 2: D-arabino-Hex-3-ulose 6-phosphate <=> D-Fructose 6-phosphate. Reaction R05339.
Step 3: D-Fructose 6-phosphate <=> D-Fructose 1,6-bisphosphate. ATP + D-Fructose 6-phosphate <=> ADP + D-Fructose 1,6-bisphosphate (R00756, EC 2.7.1.11). Catalysed by 6-phosphofructokinase 1: pfkA (GZH82_06475).
Step 4: D-Fructose 1,6-bisphosphate <=> D-Glyceraldehyde 3-phosphate. Reaction R01068.

## Reaction sequence 2 (genes listed for only part of it)
Step 1: beta-D-Glucose 6-phosphate <=> D-Glucono-1,5-lactone 6-phosphate. Reaction R02736 or R10907.
Step 2: D-Glucono-1,5-lactone 6-phosphate <=> 6-Phospho-D-gluconate. Reaction R02035.
Step 3: 6-Phospho-D-gluconate <=> D-Ribulose 5-phosphate. 6-Phospho-D-gluconate + NADP+ <=> D-Ribulose 5-phosphate + CO2 + NADPH + H+ (R01528, EC 1.1.1.44). Catalysed by 6-phosphogluconate dehydrogenase: gndA (GZH82_07420). Alternatively: 6-Phospho-D-gluconate + NAD+ <=> D-Ribulose 5-phosphate + CO2 + NADH + H+ (R10221, EC 1.1.1.343). Catalysed by 6-phosphogluconate dehydrogenase: gndA.

## Further reactions
* Acetyl-CoA <=> Malonyl-CoA. ATP + Acetyl-CoA + HCO3- <=> ADP + Orthophosphate + Malonyl-CoA (R00742, EC 6.4.1.2). Catalysed by acetyl-CoA carboxylase, biotin carboxylase subunit: accC (GZH82_07325).
* Succinate <=> Fumarate. Quinone + Succinate <=> Hydroquinone + Fumarate (R02164, EC 1.3.5.1). Catalysed by succinate dehydrogenase iron-sulfur subunit: sdhB (GZH82_04250).
* Fumarate <=> (S)-Malate. (S)-Malate <=> Fumarate + H2O (R01082, EC 4.2.1.2). Catalysed by fumarate hydratase, class II: fumC (GZH82_05275).
* Succinate <=> Succinyl-CoA. ATP + Succinate + CoA <=> ADP + Orthophosphate + Succinyl-CoA (R00405, EC 6.2.1.5). Catalysed by succinyl-CoA synthetase alpha subunit: sucD (GZH82_08600); succinyl-CoA synthetase beta subunit: sucC (GZH82_08605).
* 2-Oxoglutarate <=> Isocitrate. Isocitrate + NADP+ <=> 2-Oxoglutarate + CO2 + NADPH + H+ (R00267, EC 1.1.1.42). Catalysed by isocitrate dehydrogenase: icd (GZH82_06490).
* Isocitrate <=> Oxalosuccinate. Isocitrate + NADP+ <=> Oxalosuccinate + NADPH + H+ (R01899, EC 1.1.1.42). Catalysed by isocitrate dehydrogenase: icd.
* Oxalosuccinate <=> 2-Oxoglutarate. Oxalosuccinate <=> 2-Oxoglutarate + CO2 (R00268, EC 1.1.1.42). Catalysed by isocitrate dehydrogenase: icd.
* 3-Phospho-D-glyceroyl phosphate <=> D-Glyceraldehyde 3-phosphate. D-Glyceraldehyde 3-phosphate + Orthophosphate + NAD+ <=> 3-Phospho-D-glyceroyl phosphate + NADH + H+ (R01061, EC 1.2.1.12). Catalysed by glyceraldehyde 3-phosphate dehydrogenase (phosphorylating): gap (GZH82_10900).
* Acetate <=> Acetyl-CoA. ATP + Acetate + CoA <=> AMP + Diphosphate + Acetyl-CoA (R00235, EC 6.2.1.1). Catalysed by acetyl-CoA synthetase: acsA (GZH82_06275).
* 10-Formyltetrahydrofolate <=> 5,10-Methenyltetrahydrofolate. 5,10-Methenyltetrahydrofolate + H2O <=> 10-Formyltetrahydrofolate + H+ (R01655, EC 3.5.4.9). Catalysed by methylenetetrahydrofolate dehydrogenase (NADP+) / methenyltetrahydrofolate cyclohydrolase: folD (GZH82_03850).
* 5,10-Methenyltetrahydrofolate <=> 5,10-Methylenetetrahydrofolate. 5,10-Methylenetetrahydrofolate + NADP+ <=> 5,10-Methenyltetrahydrofolate + NADPH (R01220, EC 1.5.1.5). Catalysed by methylenetetrahydrofolate dehydrogenase (NADP+) / methenyltetrahydrofolate cyclohydrolase: folD.
* Glycolaldehyde <=> Glycolate. Glycolaldehyde + NAD+ + H2O <=> Glycolate + NADH + H+ (R01333, EC 1.2.1.21). Catalysed by lactaldehyde dehydrogenase / glycolaldehyde dehydrogenase: aldA (GZH82_02540).
* Pyruvate <=> Phosphoenolpyruvate. ATP + Pyruvate <=> ADP + Phosphoenolpyruvate (R00200, EC 2.7.1.40). Catalysed by pyruvate kinase: pyk (GZH82_06480).
* Pyruvate <=> Acetyl-CoA. Pyruvate + CoA + NAD+ <=> Acetyl-CoA + CO2 + NADH + H+ (R00209, EC 1.2.1.104). Catalysed by dihydrolipoyl dehydrogenase: lpdA (GZH82_04015).
* Pyruvate <=> Acetyl-CoA. Acetyl-CoA + Formate <=> CoA + Pyruvate (R00212, EC 2.3.1.54). Catalysed by formate C-acetyltransferase: pflB (GZH82_02725).
* 2-Oxoglutarate <=> Succinyl-CoA. 2-Oxoglutarate + CoA + NAD+ <=> Succinyl-CoA + CO2 + NADH + H+ (R08549, EC 1.2.1.105). Catalysed by dihydrolipoyl dehydrogenase: lpdA.
* 5-Aminolevulinate <=> Porphobilinogen. 2 5-Aminolevulinate <=> Porphobilinogen + 2 H2O (R00036, EC 4.2.1.24). Catalysed by porphobilinogen synthase: hemB (GZH82_06615).
* Porphobilinogen <=> Hydroxymethylbilane. 4 Porphobilinogen + H2O <=> Hydroxymethylbilane + 4 Ammonia (R00084, EC 2.5.1.61). Catalysed by hydroxymethylbilane synthase: hemC (GZH82_06605).
* L-Serine <=> O-Acetyl-L-serine. L-Serine + Acetyl-CoA <=> O-Acetyl-L-serine + CoA (R00586, EC 2.3.1.30). Catalysed by serine O-acetyltransferase: cysE (GZH82_12630).
* Hydrogen sulfide + O-Acetyl-L-serine <=> Acetate + L-Cysteine. O-Acetyl-L-serine + Hydrogen sulfide <=> L-Cysteine + Acetate (R00897, EC 2.5.1.47). Catalysed by cysteine synthase: cysK (GZH82_12815).
* Urea <=> HCO3- + Ammonia. Urea + 2 H2O <=> HCO3- + 2 Ammonia (R13420, EC 3.5.1.5). Catalysed by urease subunit alpha: ureC (GZH82_02335).
* Ammonia <=> L-Glutamine. ATP + L-Glutamate + Ammonia <=> ADP + Orthophosphate + L-Glutamine (R00253, EC 6.3.1.2). Catalysed by glutamine synthetase: glnA (GZH82_08235).
* 2-Deoxy-5-keto-D-gluconic acid <=> 2-Deoxy-5-keto-D-gluconic acid 6-phosphate. 2-Deoxy-5-keto-D-gluconic acid + ATP <=> 2-Deoxy-5-keto-D-gluconic acid 6-phosphate + ADP (R05661, EC 2.7.1.92). Catalysed by 5-dehydro-2-deoxygluconokinase: iolC (GZH82_01765).
* (S)-Lactaldehyde <=> (S)-Lactate. (S)-Lactaldehyde + NAD+ + H2O <=> (S)-Lactate + NADH + H+ (R01446, EC 1.2.1.22). Catalysed by lactaldehyde dehydrogenase / glycolaldehyde dehydrogenase: aldA.

This pathway is Microbial metabolism in diverse environments - Staphylococcus ursi.
KEGG pathway surs01120
Class: Pathway map

## Modules complete in this genome
* Formaldehyde assimilation, ribulose monophosphate pathway (M00345)
